1206745.3 (emmamglass/Bacterial_Pathogens_GENRE_Database): Vitamin B6 metabolism
Organism: Helicobacter cinaedi CCUG 18818 = ATCC BAA-847
6 reactions and 5 genes.
The model file names no subsystems; reactions are grouped by the subsystem or pathway that their identifiers have in BiGG, VMH, KEGG or MetaCyc, so a group may be only a fragment of its pathway.
Identifiers like chyo:CHH_0674 are KEGG genes, often of other species, which seem to stand in for this genome's matching genes.

- 4-(Phosphonooxy)-threonine + H2O → 4-Hydroxy-L-threonine + Phosphate in the cytosol. O-Phospho-4-hydroxy-L-threonine phospho-lyase (adding water) (EC 4.2.3.1), encoded by chyo:CHH_0674 or hcb:HCBAA847_0422.
- NAD + 4-(Phosphonooxy)-threonine ⇌ 2-Amino-3-oxo-4-phosphonooxybutyrate + NADH + H+ in the cytosol. NAD-dependent threonine 4-phosphate dehydrogenase (EC 1.1.1.262), encoded by rhj:HZY79_12550 or hcp:HCN_1724.
- H+ + 2-Amino-3-oxo-4-phosphonooxybutyrate → CO2 + 3-Amino-2-oxopropyl phosphate in the cytosol. rxn05116, encoded by rhj:HZY79_12550 or hcp:HCN_1724.
- 3-Amino-2-oxopropyl phosphate + 1-deoxy-D-xylulose5-phosphate → Pyridoxine phosphate + 2 H2O + Phosphate + H+ in the cytosol. pyridoxine 5'-phosphate synthase (EC 2.6.99.2), encoded by hcp:HCN_1725.
- Pyridoxol + NADP ⇌ NADPH + H+ + Pyridoxal in the cytosol. Pyridoxine:NADP+ 4-oxidoreductase (EC 1.1.1.65), no gene assigned.
- Pyridoxal + ATP ⇌ ADP + Pyridoxal phosphate + H+ in the cytosol. ATP:pyridoxal 5'-phosphotransferase (EC 2.7.1.35), no gene assigned.